iBM3063 (saranicolesousa/S4WC): Methylglyoxal Metabolism
Organism: Homo sapiens
3 reactions and 3 genes.
The model file names no subsystems; reactions are grouped by the subsystem or pathway that their identifiers have in BiGG, VMH, KEGG or MetaCyc, so a group may be only a fragment of its pathway.

1. methylglyoxal synthase (MGSA), EC 4.2.3.3
   dihydroxyacetone phosphate → methylglyoxal + phosphate  (cytosol)

2. L-lactaldehyde:NADP+ 1-oxidoreductase (LALDO3), EC 1.1.1.-, 1.1.1.21, 1.1.1.265, 1.1.1.283
   H+ + methylglyoxal + NADPH → (S)-lactaldehyde + NADP(+)  (cytosol)
   Genes: HPR or HMGN2
   Evidence: PMID 12722185
   Note: Added from model Yeast8.4.2, from metaDraft

3. lactoylglutathione lyase (LGTHL), EC 4.4.1.5
   glutathione + methylglyoxal → (R)-S-lactoylglutathione  (cytosol)
   Genes: HLA-DPA1
   Note: Added from model Yeast8.4.2, from metaDraft

Genes: HPR, HMGN2, HLA-DPA1